Glutathione metabolism in Staphylococcus aureus M1521
Subsystem of AGORA2 Staphylococcus aureus M1521, a genome-scale metabolic model of Staphylococcus aureus M1521, version 2.01. It holds 6 reactions and 4 genes.

1. (5-Glutamyl)-peptide:amino-acid 5-glutamyltransferase (5GLUP5T1), EC 2.3.2.2
   L-3-Cyanoalanine + L-glutamate + H+ <-> gamma-Glutamyl-beta-cyanoalanine + H2O  (cytosol)
   Genes: UEE_RS16445

2. (5-Glutamyl)-peptide:amino-acid 5-glutamyltransferase (5GLUP5T2), EC 2.3.2.2
   L-3-Cyanoalanine + L-glutamate + 2 H+ -> gamma-Glutamyl-3-aminopropiononitrile + CO2 + H2O  (cytosol)
   Genes: UEE_RS16445

3. Alanyl Aminopeptidase (Cys-Gly) (AMPTASECG), EC 3.4.11.1, 3.4.11.2, 3.4.11.23, 3.4.13.-, 3.4.13.18
   L-cysteinylglycine + H2O -> L-cysteine + Glycine  (cytosol)
   Genes: UEE_RS11525 or UEE_RS06265 or UEE_RS09520

4. Gamma-Glutamylcysteine Synthetase (GLUCYS), EC 6.3.2.2
   ATP + L-cysteine + L-glutamate -> ADP + gamma-L-Glutamyl-L-cysteine + H+ + phosphate  (cytosol)

5. Glutathione Synthetase (GTHS), EC 6.3.2.3
   ATP + gamma-L-Glutamyl-L-cysteine + Glycine -> ADP + Reduced glutathione + H+ + phosphate  (cytosol)

6. Gamma-glutamyltransferase (GGTA), EC 2.3.2.2
   L-cysteinylglycine + L-glutamate -> Reduced glutathione + H2O  (cytosol)
   Genes: UEE_RS16445

Genes: UEE_RS16445, UEE_RS11525, UEE_RS06265, UEE_RS09520